coenzyme M biosynthesis II in an organism or community that the file does not name
Subsystem of C_beijerinckii_791 (DriesClose/Validation-PaRMMoSaHN), a genome-scale metabolic model of an organism or community that the file does not name. It holds 8 reactions and 6 genes.

1. L-Aspartate:2-oxoglutarate aminotransferase, EC 2.6.1.1
   2-Oxoglutarate + L-Aspartate <=> L-Glutamate + Oxaloacetate  (cytosol)
   Genes: HFBJIN_09260 or HFBJIN_21080 or HFBJIN_22180

2. L-Phenylalanine:2-oxoglutarate aminotransferase, EC 2.6.1.1, 2.6.1.57, 2.6.1.27
   2-Oxoglutarate + L-Phenylalanine <=> L-Glutamate + Phenylpyruvate  (cytosol)
   Genes: HFBJIN_09260 or HFBJIN_21080 or HFBJIN_22180

3. L-Tyrosine:2-oxoglutarate aminotransferase, EC 2.6.1.1
   2-Oxoglutarate + L-Tyrosine <=> L-Glutamate + p-hydroxyphenylpyruvate  (cytosol)
   Genes: HFBJIN_09260 or HFBJIN_21080 or HFBJIN_22180

4. L-Cysteine:2-oxoglutarate aminotransferase, EC 2.6.1.1
   2-Oxoglutarate + L-Cysteine <=> L-Glutamate + Mercaptopyruvate  (cytosol)
   Genes: HFBJIN_04210 or HFBJIN_09260 or HFBJIN_21080 or HFBJIN_22180

5. L-Cysteate:2-oxoglutarate aminotransferase, EC 2.6.1.1
   2-Oxoglutarate + L-Cysteate <=> L-Glutamate + 3-Sulfopyruvate  (cytosol)
   Genes: HFBJIN_09260 or HFBJIN_21080 or HFBJIN_22180

6. 3-Sulfino-L-alanine:2-oxoglutarate aminotransferase, EC 2.6.1.1
   2-Oxoglutarate + 3-Sulfinoalanine <=> L-Glutamate + 3-Sulfinopyruvate  (cytosol)
   Genes: HFBJIN_09260 or HFBJIN_21080 or HFBJIN_22180

7. L-erythro-4-Hydroxyglutamate:2-oxoglutarate aminotransferase, EC 2.6.1.1
   2-Oxoglutarate + (2S,4R)-2-amino-4-hydroxypentanedioate <=> L-Glutamate + (2R)-2-hydroxy-4-oxopentanedioate  (cytosol)
   Genes: HFBJIN_09260 or HFBJIN_21080 or HFBJIN_22180

8. sulfopyruvate carboxy-lyase, EC 4.1.1.79
   H+ + 3-Sulfopyruvate => CO2 + Sulfoacetaldehyde  (cytosol)
   Genes: HFBJIN_01280 or HFBJIN_13655